KBase model GCF_000196315.1: Exchange and demand reactions
Organism: Croceibacter atlanticus HTCC2559
66 reactions.

Boundary reactions, extracellular space, leaves the system: CO2; Gly-Gln; Deoxyuridine; Vitamin B12r; Gly-Tyr; Deoxycytidine; Gly-Phe; Glycine; Galactose; ala-L-asp-L; Gly-Leu; Gly-Cys; ala-L-glu-L; L-Isoleucine; Hg2+; gly-glu-L; Cytidine; Deoxyadenosine; met-L-ala-L; Nicotinamide ribonucleotide; gly-asn-L; ocdca; Ala-His; Adenosine; Deoxyinosine; Deoxyguanosine; Palmitate; Uridine; Gly-Met; Thymidine; L-Leucine; Cys-Gly; ala-L-Thr-L; L-Valine; Ala-Gln; Cd2+; Cbl; L-alanylglycine; Inosine; Myristic acid; Ala-Leu; gly-pro-L; gly-asp-L; PPi; Vitamin B12; Pb.
Boundary reactions, extracellular space, both ways: Fe2+; Co2+; Mg; Mn2+; Zn2+; Cl-; fe3; D-Glucose; NH3; Na+; Phosphate; Ca2+; K+; O2; H+; H2O; Cu2+; Sulfate.
Boundary reactions, cytosol, leaves the system: S-Adenosyl-4-methylthio-2-oxobutanoate; Biomass.